# Cardiolipin Biosynthesis CL(i-13:0/a-13:0/a-25:0/a-17:0) (SMP0055356, PW056273)

Organism: Homo sapiens
Category: Disease

## Summary
Cardiolipin (CL) is an important component of the inner mitochondrial membrane where it constitutes about 20% of the total lipid composition. It is essential for the optimal function of numerous enzymes that are involved in mitochondrial energy metabolism. (Wikipedia) Cardiolipin biosynthesis occurs mainly in the mitochondria, but there also exists an alternative synthesis route for CDP-diacylglycerol that takes place in the endoplasmic reticulum. This second route may supplement this pathway. All membrane-localized enzymes are coloured dark green in the image. First, dihydroxyacetone phosphate (or glycerone phosphate) from glycolysis is used by the cytosolic enzyme glycerol-3-phosphate dehydrogenase [NAD(+)] to synthesize sn-glycerol 3-phosphate. Second, the mitochondrial outer membrane enzyme glycerol-3-phosphate acyltransferase esterifies an acyl-group to the sn-1 position of sn-glycerol 3-phosphate to form 1-acyl-sn-glycerol 3-phosphate (lysophosphatidic acid or LPA). Third, the enzyme 1-acyl-sn-glycerol-3-phosphate acyltransferase converts LPA into phosphatidic acid (PA or 1,2-diacyl-sn-glycerol 3-phosphate) by esterifying an acyl-group to the sn-2 position of the glycerol backbone. PA is then transferred to the inner mitochondrial membrane to continue cardiolipin synthesis. Fourth, magnesium-dependent phosphatidate cytidylyltransferase catalyzes the conversion of PA into CDP-diacylglycerol. Fifth, CDP-diacylglycerol--glycerol-3-phosphate 3-phosphatidyltransferase synthesizes phosphatidylglycerophosphate (PGP). Sixth, phosphatidylglycerophosphatase and protein-tyrosine phosphatase dephosphorylates PGP to form phosphatidylglycerol (PG). Last, cardiolipin synthase catalyzes the synthesis of cardiolipin by transferring a phosphatidyl group from a second CDP-diacylglycerol to PG. It requires a divalent metal cation cofactor. Newly synthesized cardiolipins undergo remodeling, a process carried out by the enzyme tafazzin. A mutated tafazzin gene disrupts this post-synthetic remodeling and causes Barth syndrome (BTHS), an X-linked human disease (PMID: 16973164). BTHS patients seem to lack acyl specificity and consequently, many potential cardiolipin species can exist (PMID: 16226238).

## Steps
1. NADH + Dihydroxyacetone phosphate + Hydrogen Ion => NAD + Glycerol 3-phosphate; catalysed by Glycerol-3-phosphate dehydrogenase [NAD(+)], cytoplasmic (GPD1)
2. Isotridecanoyl-CoA + Glycerol 3-phosphate => Coenzyme A + LPA(i-13:0/0:0); catalysed by Glycerol-3-phosphate acyltransferase 1, mitochondrial (GPAM)
3. Anteisotridecanoyl-CoA + LPA(i-13:0/0:0) => Coenzyme A + PA(i-13:0/a-13:0); catalysed by 1-acyl-sn-glycerol-3-phosphate acyltransferase epsilon (AGPAT5)
4. Cytidine triphosphate + PA(i-13:0/a-13:0) => CDP-DG(i-13:0/a-13:0) + Pyrophosphate; catalysed by Phosphatidate cytidylyltransferase 2 (CDS2); EC 2.7.7.41
5. CDP-DG(i-13:0/a-13:0) + Glycerol 3-phosphate => Cytidine monophosphate + PGP(i-13:0/a-13:0); catalysed by CDP-diacylglycerol--glycerol-3-phosphate 3-phosphatidyltransferase, mitochondrial (PGS1); EC 2.7.8.5
6. PGP(i-13:0/a-13:0) + Water => PG(i-13:0/a-13:0) + Phosphate; catalysed by Phosphatidylglycerophosphatase and protein-tyrosine phosphatase 1 (PTPMT1)
7. PG(i-13:0/a-13:0) + CDP-DG(a-25:0/a-17:0) => Cytidine monophosphate + CL(i-13:0/a-13:0/a-25:0/a-17:0); catalysed by Cardiolipin synthase (CRLS1)

## Linked pathways
Glycolysis via Dihydroxyacetone phosphate

## Proteins
Phosphatidate cytidylyltransferase 2 (CDS2, O95674); Cardiolipin synthase (CRLS1, Q9UJA2); CDP-diacylglycerol--glycerol-3-phosphate 3-phosphatidyltransferase, mitochondrial (PGS1, Q32NB8); Glycerol-3-phosphate acyltransferase 1, mitochondrial (GPAM, Q9HCL2); Glycerol-3-phosphate dehydrogenase [NAD(+)], cytoplasmic (GPD1, P21695); Phosphatidylglycerophosphatase and protein-tyrosine phosphatase 1 (PTPMT1, Q8WUK0); 1-acyl-sn-glycerol-3-phosphate acyltransferase epsilon (AGPAT5, Q9NUQ2)

## Metabolites
Anteisotridecanoyl-CoA; CDP-DG(a-25:0/a-17:0); CDP-DG(i-13:0/a-13:0); CL(i-13:0/a-13:0/a-25:0/a-17:0); Coenzyme A; Cytidine monophosphate; Cytidine triphosphate; Dihydroxyacetone phosphate; Glycerol 3-phosphate; Hydrogen Ion; Isotridecanoyl-CoA; LPA(i-13:0/0:0); NAD; NADH; PA(i-13:0/a-13:0); PG(i-13:0/a-13:0); PGP(i-13:0/a-13:0); Phosphate; Pyrophosphate; Water

## References
PMID 16678169, PMID 21173190, PMID 22409430, PMID 18238778, PMID 16460752, PMID 24549054, PMID 7772607, PMID 14702039, PMID 17974005